Transport in Lactiplantibacillus plantarum
Subsystem of Lactobacillus plantarum strain JBE245 (Tjmoutinho/Lactobacillus), a genome-scale metabolic model of Lactiplantibacillus plantarum. It holds 108 reactions and 112 genes.
The model file names no subsystems; reactions are grouped by the subsystem or pathway that their identifiers have in BiGG, VMH, KEGG or MetaCyc, so a group may be only a fragment of its pathway.

1. hydrogenase (ubiquinone-8: 2 protons), EC 1.18.99.1
   2 H+ [cytosol] + H2 [cytosol] + Ubiquinone-8 [cytosol] → 2 H+ [extracellular] + Ubiquinol-8 [cytosol]
   Genes: 1590_._192_._peg_._1002

2. L-methionine R-oxide transport via ABC system
   H2O [cytosol] + ATP [cytosol] + L-methionine R-oxide [extracellular] → ADP [cytosol] + Phosphate [cytosol] + H+ [cytosol] + L-methionine R-oxide [cytosol]
   Genes: (1590_._192_._peg_._1581 or 1590_._192_._peg_._2110 or 1590_._192_._peg_._314) and (1590_._192_._peg_._1582 or 1590_._192_._peg_._2109 or 1590_._192_._peg_._312)

3. Lead (Pb+2) ABC transporter
   H2O [cytosol] + ATP [cytosol] + Pb [cytosol] → ADP [cytosol] + Phosphate [cytosol] + H+ [cytosol] + Pb [extracellular]
   Genes: 1590_._192_._peg_._2642 or 1590_._192_._peg_._2873 or 1590_._192_._peg_._2903

4. glycine transport in/out via proton symport, EC 2.A.3.1.-
   Glycine [extracellular] + H+ [extracellular] ⇌ Glycine [cytosol] + H+ [cytosol]
   Genes: 1590_._192_._peg_._1644 or 1590_._192_._peg_._2011 or 1590_._192_._peg_._2882

5. oligopeptide-transporting ATPase, EC 3.6.3.23, 3.A.1.5.-
   H2O [cytosol] + ATP [cytosol] + L-alanylglycine [extracellular] → ADP [cytosol] + Phosphate [cytosol] + H+ [cytosol] + L-alanylglycine [cytosol]
   Genes: 1590_._192_._peg_._1145 or 1590_._192_._peg_._1143 or 1590_._192_._peg_._1144 or (1590_._192_._peg_._1141 or 1590_._192_._peg_._17 or 1590_._192_._peg_._191 or 1590_._192_._peg_._192 or 1590_._192_._peg_._3170 or 1590_._192_._peg_._707 or 1590_._192_._peg_._99)

6. Dipeptide transport via ABC system (ala-thr), EC 3.A.1.5.-
   H2O [cytosol] + ATP [cytosol] + ala-L-Thr-L [extracellular] → ADP [cytosol] + Phosphate [cytosol] + H+ [cytosol] + ala-L-Thr-L [cytosol]
   Genes: 1590_._192_._peg_._1145 or 1590_._192_._peg_._1143 or 1590_._192_._peg_._1144 or (1590_._192_._peg_._1141 or 1590_._192_._peg_._17 or 1590_._192_._peg_._191 or 1590_._192_._peg_._192 or 1590_._192_._peg_._3170 or 1590_._192_._peg_._707 or 1590_._192_._peg_._99)

7. Dipeptide transport via ABC system (ala-glu), EC 3.A.1.5.-
   H2O [cytosol] + ATP [cytosol] + ala-L-glu-L [extracellular] → ADP [cytosol] + Phosphate [cytosol] + H+ [cytosol] + ala-L-glu-L [cytosol]
   Genes: 1590_._192_._peg_._1145 or 1590_._192_._peg_._1143 or 1590_._192_._peg_._1144 or (1590_._192_._peg_._1141 or 1590_._192_._peg_._17 or 1590_._192_._peg_._191 or 1590_._192_._peg_._192 or 1590_._192_._peg_._3170 or 1590_._192_._peg_._707 or 1590_._192_._peg_._99)

8. salicin transport via PEP:Pyr PTS
   Phosphoenolpyruvate [cytosol] + Salicin [extracellular] ⇌ Pyruvate [cytosol] + Salicin-6P [cytosol]
   Genes: (1590_._192_._peg_._1302 or 1590_._192_._peg_._3017 or 1590_._192_._peg_._3031 or 1590_._192_._peg_._796) and (1590_._192_._peg_._3017 or 1590_._192_._peg_._3031 or 1590_._192_._peg_._796) and (1590_._192_._peg_._3017 or 1590_._192_._peg_._3031 or 1590_._192_._peg_._796) and 1590_._192_._peg_._1151

9. D-glucosamine transport via PEP:Pyr PTS
   Phosphoenolpyruvate [cytosol] + GLUM [extracellular] ⇌ Pyruvate [cytosol] + D-Glucosamine phosphate [cytosol]
   Genes: 1590_._192_._peg_._1151

10. D-fructose transport via PEP:Pyr PTS
   Phosphoenolpyruvate [cytosol] + D-Fructose [extracellular] ⇌ Pyruvate [cytosol] + D-fructose-1-phosphate [cytosol]
   Genes: (1590_._192_._peg_._1886 or 1590_._192_._peg_._3022) and (1590_._192_._peg_._1886 or 1590_._192_._peg_._3022) and 1590_._192_._peg_._1151 and 1590_._192_._peg_._1886

11. mannitol transport via PEP:Pyr PTS
   Phosphoenolpyruvate [cytosol] + D-Mannitol [extracellular] ⇌ Pyruvate [cytosol] + D-mannitol-1-phosphate [cytosol]
   Genes: 1590_._192_._peg_._1151 and 1590_._192_._peg_._221 and 1590_._192_._peg_._221 and 1590_._192_._peg_._223

12. maltose transport via PEP:Pyr PTS
   Phosphoenolpyruvate [cytosol] + Maltose [extracellular] ⇌ Pyruvate [cytosol] + maltose-6-phosphate [cytosol]
   Genes: 1590_._192_._peg_._1151

13. sucrose transport via PEP:Pyr PTS
   Phosphoenolpyruvate [cytosol] + Sucrose [extracellular] ⇌ Pyruvate [cytosol] + 6-Phosphosucrose [cytosol]
   Genes: (1590_._192_._peg_._179 or 1590_._192_._peg_._2782) and (1590_._192_._peg_._179 or 1590_._192_._peg_._2782) and 1590_._192_._peg_._1151

14. Galactitol transport via PEP:Pyr PTS
   Phosphoenolpyruvate [cytosol] + Dulcose [extracellular] ⇌ Pyruvate [cytosol] + Galactitol 1-phosphate [cytosol]
   Genes: 1590_._192_._peg_._1151 and 1590_._192_._peg_._3048 and 1590_._192_._peg_._3049

15. N-Acetyl-D-glucosamine transport via PEP:Pyr PTS
   Phosphoenolpyruvate [cytosol] + N-Acetyl-D-glucosamine [extracellular] ⇌ Pyruvate [cytosol] + N-Acetyl-D-glucosamine 6-phosphate [cytosol]
   Genes: (1590_._192_._peg_._2211 or 1590_._192_._peg_._2571) and (1590_._192_._peg_._2211 or 1590_._192_._peg_._2571) and 1590_._192_._peg_._1151

16. arbutin transport via PEP:Pyr PTS
   Phosphoenolpyruvate [cytosol] + Ursin [extracellular] ⇌ Pyruvate [cytosol] + Arbutin-6P [cytosol]
   Genes: (1590_._192_._peg_._1302 or 1590_._192_._peg_._3017 or 1590_._192_._peg_._3031 or 1590_._192_._peg_._796) and (1590_._192_._peg_._3017 or 1590_._192_._peg_._3031 or 1590_._192_._peg_._796) and (1590_._192_._peg_._3017 or 1590_._192_._peg_._3031 or 1590_._192_._peg_._796) and 1590_._192_._peg_._1151

17. D-sorbitol transport via PEP:Pyr PTS
   Phosphoenolpyruvate [cytosol] + Sorbitol [extracellular] ⇌ Pyruvate [cytosol] + Sorbitol 6-phosphate [cytosol]
   Genes: 1590_._192_._peg_._1151 and 1590_._192_._peg_._3141 and 1590_._192_._peg_._3143

18. D-mannose transport via PEP:Pyr PTS
   Phosphoenolpyruvate [cytosol] + D-Mannose [extracellular] ⇌ Pyruvate [cytosol] + D-mannose-6-phosphate [cytosol]
   Genes: 1590_._192_._peg_._520 or ((1590_._192_._peg_._518 or 1590_._192_._peg_._523 or 1590_._192_._peg_._524) and (1590_._192_._peg_._518 or 1590_._192_._peg_._523 or 1590_._192_._peg_._524) and 1590_._192_._peg_._1151 and 1590_._192_._peg_._519)

19. D-glucose transport via PEP:Pyr PTS
   D-Glucose [extracellular] + Phosphoenolpyruvate [cytosol] ⇌ Pyruvate [cytosol] + D-glucose-6-phosphate [cytosol]
   Genes: 1590_._192_._peg_._1151

20. trehalose transport via PEP:Pyr PTS
   Phosphoenolpyruvate [cytosol] + TRHL [extracellular] ⇌ Pyruvate [cytosol] + Trehalose 6-phosphate [cytosol]
   Genes: (1590_._192_._peg_._242 or 1590_._192_._peg_._243 or 1590_._192_._peg_._2801) and (1590_._192_._peg_._242 or 1590_._192_._peg_._243 or 1590_._192_._peg_._2801) and 1590_._192_._peg_._1151

21. cellobiose transport via PEP:Pyr PTS
   Phosphoenolpyruvate [cytosol] + CELB [extracellular] ⇌ Pyruvate [cytosol] + cellobiose 6-phoshate [cytosol]
   Genes: ((1590_._192_._peg_._1026 or 1590_._192_._peg_._1303 or 1590_._192_._peg_._259 or 1590_._192_._peg_._2605 or 1590_._192_._peg_._2711 or 1590_._192_._peg_._3012 or 1590_._192_._peg_._383 or 1590_._192_._peg_._386) and (1590_._192_._peg_._1301 or 1590_._192_._peg_._2403)) or (1590_._192_._peg_._1302 or 1590_._192_._peg_._2404 or 1590_._192_._peg_._2604)

22. Cadmium-translocating P-type ATPase, EC 3.6.3.3, 3.6.3.46, 3.A.3.-.-
   H2O [cytosol] + ATP [cytosol] + Cd2+ [cytosol] → ADP [cytosol] + Phosphate [cytosol] + H+ [cytosol] + Cd2+ [extracellular]
   Genes: 1590_._192_._peg_._2642 or 1590_._192_._peg_._2873 or 1590_._192_._peg_._2903

23. ATP phosphohydrolase (glycerol-3-phosphate-importing), EC 3.6.3.20, 7.6.2.j
   H2O [cytosol] + ATP [cytosol] + Glycerol-3-phosphate [extracellular] → ADP [cytosol] + Phosphate [cytosol] + H+ [cytosol] + Glycerol-3-phosphate [cytosol]
   Genes: 1590_._192_._peg_._1189 or 1590_._192_._peg_._1188

24. H2Ot5
   H2O [cytosol] → H2O [extracellular]

25. Na+/glutamate symport
   L-Glutamate [extracellular] + Na+ [extracellular] ⇌ L-Glutamate [cytosol] + Na+ [cytosol]
   Genes: 1590_._192_._peg_._2435

26. L-arabinose transport via proton symport
   H+ [extracellular] + L-Arabinose [extracellular] ⇌ H+ [cytosol] + L-Arabinose [cytosol]
   Genes: 1590_._192_._peg_._3058

27. oligopeptide-transporting ATPase, EC 3.6.3.23, 3.A.1.5.-
   H2O [cytosol] + ATP [cytosol] + Cys-Gly [extracellular] → ADP [cytosol] + Phosphate [cytosol] + H+ [cytosol] + Cys-Gly [cytosol]
   Genes: 1590_._192_._peg_._1145 or 1590_._192_._peg_._1143 or 1590_._192_._peg_._1144 or (1590_._192_._peg_._1141 or 1590_._192_._peg_._17 or 1590_._192_._peg_._191 or 1590_._192_._peg_._192 or 1590_._192_._peg_._3170 or 1590_._192_._peg_._707 or 1590_._192_._peg_._99)

28. D-gluconate transport via proton symport, reversible
   H+ [extracellular] + GLCN [extracellular] ⇌ H+ [cytosol] + GLCN [cytosol]
   Genes: 1590_._192_._peg_._1130

29. Ammonia transport via diffusion
   NH3 [extracellular] ⇌ NH3 [cytosol]
   Genes: 1590_._192_._peg_._324

30. iron (II) transport via ABC system
   H2O [cytosol] + ATP [cytosol] + Fe2+ [extracellular] → ADP [cytosol] + Phosphate [cytosol] + H+ [cytosol] + Fe2+ [cytosol]
   Genes: 1590_._192_._peg_._1357

31. oligopeptide-transporting ATPase, EC 3.6.3.23, 3.A.1.5.-
   H2O [cytosol] + ATP [cytosol] + Gly-Met [extracellular] → ADP [cytosol] + Phosphate [cytosol] + H+ [cytosol] + Gly-Met [cytosol]
   Genes: 1590_._192_._peg_._1145 or 1590_._192_._peg_._1143 or 1590_._192_._peg_._1144 or (1590_._192_._peg_._1141 or 1590_._192_._peg_._17 or 1590_._192_._peg_._191 or 1590_._192_._peg_._192 or 1590_._192_._peg_._3170 or 1590_._192_._peg_._707 or 1590_._192_._peg_._99)

32. phosphate-transporting ATPase, EC 3.6.3.27, 3.A.1.7.-, 7.3.2.1
   H2O [cytosol] + ATP [cytosol] + Phosphate [extracellular] ⇌ ADP [cytosol] + 2 Phosphate [cytosol] + H+ [cytosol]
   Genes: (1590_._192_._peg_._657 or 1590_._192_._peg_._667) and (1590_._192_._peg_._670 or 1590_._192_._peg_._671) and 1590_._192_._peg_._668 and 1590_._192_._peg_._669

33. nonpolar-amino-acid-transporting ATPase, EC 3.6.3.22
   H2O [cytosol] + ATP [cytosol] + L-Methionine [extracellular] → ADP [cytosol] + Phosphate [cytosol] + L-Methionine [cytosol] + H+ [cytosol]
   Genes: (1590_._192_._peg_._1581 or 1590_._192_._peg_._2110 or 1590_._192_._peg_._314) and (1590_._192_._peg_._1582 or 1590_._192_._peg_._2109 or 1590_._192_._peg_._312)

34. cytochrome oxidase bo3 (ubiquinol-8: 2.5 protons)
   0.5 O2 [cytosol] + 2.5 H+ [cytosol] + Ubiquinol-8 [cytosol] → H2O [cytosol] + 2.5 H+ [extracellular] + Ubiquinone-8 [cytosol]
   Genes: 1590_._192_._peg_._1002 and 1590_._192_._peg_._1003

35. Choline ABC transport
   H2O [cytosol] + ATP [cytosol] + Choline sulfate [extracellular] → ADP [cytosol] + Phosphate [cytosol] + H+ [cytosol] + Choline sulfate [cytosol]
   Genes: 1590_._192_._peg_._1454

36. zinc transport via ABC system, EC 3.A.1.15.-, 7.2.2.s
   H2O [cytosol] + ATP [cytosol] + Zn2+ [extracellular] → ADP [cytosol] + Phosphate [cytosol] + Zn2+ [cytosol] + H+ [cytosol]
   Genes: 1590_._192_._peg_._411

37. choline transport via ABC system
   H2O [cytosol] + ATP [cytosol] + Choline [extracellular] → ADP [cytosol] + Phosphate [cytosol] + H+ [cytosol] + Choline [cytosol]
   Genes: 1590_._192_._peg_._1454

38. oligopeptide-transporting ATPase, EC 3.6.3.23, 3.A.1.5.-
   H2O [cytosol] + ATP [cytosol] + ala-L-asp-L [extracellular] → ADP [cytosol] + Phosphate [cytosol] + H+ [cytosol] + ala-L-asp-L [cytosol]
   Genes: 1590_._192_._peg_._1145 or 1590_._192_._peg_._1143 or 1590_._192_._peg_._1144 or (1590_._192_._peg_._1141 or 1590_._192_._peg_._17 or 1590_._192_._peg_._191 or 1590_._192_._peg_._192 or 1590_._192_._peg_._3170 or 1590_._192_._peg_._707 or 1590_._192_._peg_._99)

39. Gly-Phe ABC transporters, EC 3.A.1.5.-
   H2O [cytosol] + ATP [cytosol] + Gly-Phe [extracellular] → ADP [cytosol] + Phosphate [cytosol] + H+ [cytosol] + Gly-Phe [cytosol]
   Genes: 1590_._192_._peg_._1145 or 1590_._192_._peg_._1143 or 1590_._192_._peg_._1144 or (1590_._192_._peg_._1141 or 1590_._192_._peg_._17 or 1590_._192_._peg_._191 or 1590_._192_._peg_._192 or 1590_._192_._peg_._3170 or 1590_._192_._peg_._707 or 1590_._192_._peg_._99)

40. D-serine transport via proton symport, EC 2.A.3.1.-
   H+ [extracellular] + D-Serine [extracellular] ⇌ H+ [cytosol] + D-Serine [cytosol]
   Genes: 1590_._192_._peg_._1644 or 1590_._192_._peg_._2011 or 1590_._192_._peg_._2882

41. SERt2, EC 2.A.42.-.-
   L-Serine [extracellular] + H+ [extracellular] ⇌ L-Serine [cytosol] + H+ [cytosol]
   Genes: (1590_._192_._peg_._1644 or 1590_._192_._peg_._2011 or 1590_._192_._peg_._2882) or 1590_._192_._peg_._429

42. D-xylose transport in via proton symport
   H+ [extracellular] + Xylose [extracellular] ⇌ H+ [cytosol] + Xylose [cytosol]
   Genes: 1590_._192_._peg_._3058 or (1590_._192_._peg_._303 or 1590_._192_._peg_._879)

43. ferrichrome transport via ABC system
   H2O [cytosol] + ATP [cytosol] + Ferrichrome [extracellular] → ADP [cytosol] + Phosphate [cytosol] + H+ [cytosol] + Ferrichrome [cytosol]
   Genes: 1590_._192_._peg_._2686

44. D-methionine transport via ABC system, EC 7.4.2.j
   H2O [cytosol] + ATP [cytosol] + D-Methionine [extracellular] → ADP [cytosol] + Phosphate [cytosol] + H+ [cytosol] + D-Methionine [cytosol]
   Genes: (1590_._192_._peg_._1581 or 1590_._192_._peg_._2110 or 1590_._192_._peg_._314) and (1590_._192_._peg_._1582 or 1590_._192_._peg_._2109 or 1590_._192_._peg_._312)

45. Butyro-betaine ABC transport
   H2O [cytosol] + ATP [cytosol] + Butyro-betaine [extracellular] → ADP [cytosol] + Phosphate [cytosol] + H+ [cytosol] + Butyro-betaine [cytosol]
   Genes: 1590_._192_._peg_._339 and 1590_._192_._peg_._339 and 1590_._192_._peg_._340

46. Gly-Cys ABC transporters, EC 3.A.1.5.-
   H2O [cytosol] + ATP [cytosol] + Gly-Cys [extracellular] → ADP [cytosol] + Phosphate [cytosol] + H+ [cytosol] + Gly-Cys [cytosol]
   Genes: 1590_._192_._peg_._1145 or 1590_._192_._peg_._1143 or 1590_._192_._peg_._1144 or (1590_._192_._peg_._1141 or 1590_._192_._peg_._17 or 1590_._192_._peg_._191 or 1590_._192_._peg_._192 or 1590_._192_._peg_._3170 or 1590_._192_._peg_._707 or 1590_._192_._peg_._99)

47. Xanthine ion-coupled transport, EC 2.A.40.-.-
   H+ [extracellular] + XAN [extracellular] ⇌ H+ [cytosol] + XAN [cytosol]
   Genes: 1590_._192_._peg_._2341

48. oligopeptide-transporting ATPase, EC 3.6.3.23, 3.A.1.5.-
   H2O [cytosol] + ATP [cytosol] + Gly-Gln [extracellular] → ADP [cytosol] + Phosphate [cytosol] + H+ [cytosol] + Gly-Gln [cytosol]
   Genes: 1590_._192_._peg_._1145 or 1590_._192_._peg_._1143 or 1590_._192_._peg_._1144 or (1590_._192_._peg_._1141 or 1590_._192_._peg_._17 or 1590_._192_._peg_._191 or 1590_._192_._peg_._192 or 1590_._192_._peg_._3170 or 1590_._192_._peg_._707 or 1590_._192_._peg_._99)

49. allantoin transport in via proton symport
   H+ [extracellular] + Allantoin [extracellular] ⇌ H+ [cytosol] + Allantoin [cytosol]
   Genes: 1590_._192_._peg_._2912

50. riboflavin transport in via proton symport
   H+ [extracellular] + Riboflavin [extracellular] ⇌ H+ [cytosol] + Riboflavin [cytosol]
   Genes: 1590_._192_._peg_._1706

51. D-alanine transport via proton symport, EC 2.A.3.1.-
   H+ [extracellular] + D-Alanine [extracellular] ⇌ H+ [cytosol] + D-Alanine [cytosol]
   Genes: (1590_._192_._peg_._1644 or 1590_._192_._peg_._2011 or 1590_._192_._peg_._2882) or (1590_._192_._peg_._1644 or 1590_._192_._peg_._2011 or 1590_._192_._peg_._2882)

52. D-galactose transport in via proton symport
   H+ [extracellular] + Galactose [extracellular] ⇌ H+ [cytosol] + Galactose [cytosol]
   Genes: 1590_._192_._peg_._3058

53. cytosine transport in via proton symport
   H+ [extracellular] + Cytosine [extracellular] ⇌ H+ [cytosol] + Cytosine [cytosol]
   Genes: 1590_._192_._peg_._2912

54. Na+/malate symporter
   L-Malate [extracellular] + Na+ [extracellular] ⇌ L-Malate [cytosol] + Na+ [cytosol]
   Genes: 1590_._192_._peg_._69 or 1590_._192_._peg_._978

55. Maltose permease MAL31, EC 2.A.56.-.-
   H+ [extracellular] + L-Malate [extracellular] ⇌ H+ [cytosol] + L-Malate [cytosol]
   Genes: 1590_._192_._peg_._69 or 1590_._192_._peg_._978

56. Thiamine transporter
   H+ [extracellular] + Thiamin [extracellular] ⇌ H+ [cytosol] + Thiamin [cytosol]
   Genes: 1590_._192_._peg_._2912

57. L-lactate reversible transport via proton symport
   H+ [extracellular] + L-Lactate [extracellular] ⇌ H+ [cytosol] + L-Lactate [cytosol]
   Genes: 1590_._192_._peg_._1647

58. L-lysine reversible transport via proton symport
   L-Lysine [extracellular] + H+ [extracellular] ⇌ L-Lysine [cytosol] + H+ [cytosol]
   Genes: 1590_._192_._peg_._903

59. Glycine betaine transport via ABC system, EC 3.A.1.12.-
   H2O [cytosol] + ATP [cytosol] + BET [extracellular] → ADP [cytosol] + Phosphate [cytosol] + H+ [cytosol] + BET [cytosol]
   Genes: (1590_._192_._peg_._339 and 1590_._192_._peg_._339 and 1590_._192_._peg_._340) or 1590_._192_._peg_._340

60. Gly-Try ABC transporters, EC 3.A.1.5.-
   H2O [cytosol] + ATP [cytosol] + Gly-Tyr [extracellular] → ADP [cytosol] + Phosphate [cytosol] + H+ [cytosol] + Gly-Tyr [cytosol]
   Genes: 1590_._192_._peg_._1145 or 1590_._192_._peg_._1143 or 1590_._192_._peg_._1144 or (1590_._192_._peg_._1141 or 1590_._192_._peg_._17 or 1590_._192_._peg_._191 or 1590_._192_._peg_._192 or 1590_._192_._peg_._3170 or 1590_._192_._peg_._707 or 1590_._192_._peg_._99)

61. ATP phosphohydrolase (ferric-ion-transporting), EC 3.6.3.30, 7.2.2.e
   H2O [cytosol] + ATP [cytosol] + fe3 [extracellular] → ADP [cytosol] + Phosphate [cytosol] + H+ [cytosol] + fe3 [cytosol]

62. Proton sodium antiport
   H+ [cytosol] + Na+ [extracellular] ⇌ H+ [extracellular] + Na+ [cytosol]
   Genes: (1590_._192_._peg_._2442 or 1590_._192_._peg_._357) or (1590_._192_._peg_._2266 or 1590_._192_._peg_._2315 or 1590_._192_._peg_._735 or 1590_._192_._peg_._812) or (1590_._192_._peg_._2266 or 1590_._192_._peg_._2315 or 1590_._192_._peg_._735 or 1590_._192_._peg_._812)

63. manganese transport in via proton symport, EC 2.A.55.-.-
   Mn2+ [extracellular] + H+ [extracellular] → Mn2+ [cytosol] + H+ [cytosol]
   Genes: 1590_._192_._peg_._1166 or 1590_._192_._peg_._249 or 1590_._192_._peg_._2591

64. cobalt transport in/out via permease (no H+)
   Co2+ [cytosol] ⇌ Co2+ [extracellular]
   Genes: 1590_._192_._peg_._1979

65. arsenobetaine transport in via ABC system
   H2O [cytosol] + ATP [cytosol] + ARSENOBETAINE [extracellular] → ADP [cytosol] + Phosphate [cytosol] + H+ [cytosol] + ARSENOBETAINE [cytosol]
   Genes: 1590_._192_._peg_._339 and 1590_._192_._peg_._339 and 1590_._192_._peg_._340

66. L-methionine S-oxide transport via ABC system
   H2O [cytosol] + ATP [cytosol] + L-Methionine S-oxide [extracellular] → ADP [cytosol] + Phosphate [cytosol] + H+ [cytosol] + L-Methionine S-oxide [cytosol]
   Genes: (1590_._192_._peg_._1581 or 1590_._192_._peg_._2110 or 1590_._192_._peg_._314) and (1590_._192_._peg_._1582 or 1590_._192_._peg_._2109 or 1590_._192_._peg_._312)

67. Transport of a-ketoglutarate, extracellular, EC 2.A.1.6.-
   2-Oxoglutarate [extracellular] + H+ [extracellular] ⇌ 2-Oxoglutarate [cytosol] + H+ [cytosol]
   Genes: 1590_._192_._peg_._69 or 1590_._192_._peg_._978

68. Mercury (Hg+2) ABC transporter
   H2O [cytosol] + ATP [cytosol] + Hg2+ [cytosol] → ADP [cytosol] + Phosphate [cytosol] + H+ [cytosol] + Hg2+ [extracellular]
   Genes: 1590_._192_._peg_._2642 or 1590_._192_._peg_._2873 or 1590_._192_._peg_._2903

69. oligopeptide-transporting ATPase, EC 3.6.3.23, 3.A.1.5.-
   H2O [cytosol] + ATP [cytosol] + Ala-Leu [extracellular] → ADP [cytosol] + Phosphate [cytosol] + H+ [cytosol] + Ala-Leu [cytosol]
   Genes: 1590_._192_._peg_._1145 or 1590_._192_._peg_._1143 or 1590_._192_._peg_._1144 or (1590_._192_._peg_._1141 or 1590_._192_._peg_._17 or 1590_._192_._peg_._191 or 1590_._192_._peg_._192 or 1590_._192_._peg_._3170 or 1590_._192_._peg_._707 or 1590_._192_._peg_._99)

70. oligopeptide-transporting ATPase, EC 3.6.3.23
   H2O [cytosol] + ATP [cytosol] + gly-asp-L [extracellular] → ADP [cytosol] + Phosphate [cytosol] + H+ [cytosol] + gly-asp-L [cytosol]
   Genes: 1590_._192_._peg_._1145 or 1590_._192_._peg_._1143 or 1590_._192_._peg_._1144 or (1590_._192_._peg_._1141 or 1590_._192_._peg_._17 or 1590_._192_._peg_._191 or 1590_._192_._peg_._192 or 1590_._192_._peg_._3170 or 1590_._192_._peg_._707 or 1590_._192_._peg_._99)

71. Citrate transport via succinate antiport
   Succinate [cytosol] + Citrate [extracellular] ⇌ Succinate [extracellular] + Citrate [cytosol]
   Genes: 1590_._192_._peg_._966

72. cytochrome oxidase bd (menaquinol-8: 2 protons)
   0.5 O2 [cytosol] + 2 H+ [cytosol] + Menaquinol 8 [cytosol] → H2O [cytosol] + 2 H+ [extracellular] + Menaquinone 8 [cytosol]
   Genes: 1590_._192_._peg_._1002 or 1590_._192_._peg_._1003

73. monosaccharide-transporting ATPase, EC 3.6.3.17
   H2O [cytosol] + ATP [cytosol] + D-Ribose [extracellular] → ADP [cytosol] + Phosphate [cytosol] + H+ [cytosol] + D-Ribose [cytosol]
   Genes: 1590_._192_._peg_._3147

74. Hypoxanthine ion-coupled transport
   H+ [extracellular] + HYXN [extracellular] ⇌ H+ [cytosol] + HYXN [cytosol]
   Genes: 1590_._192_._peg_._2343 or 1590_._192_._peg_._766

75. Crotono-betaine ABC transport
   H2O [cytosol] + ATP [cytosol] + crotonobetaine [extracellular] → ADP [cytosol] + Phosphate [cytosol] + H+ [cytosol] + crotonobetaine [cytosol]
   Genes: 1590_._192_._peg_._339 and 1590_._192_._peg_._339 and 1590_._192_._peg_._340

76. Dipeptide transport via ABC system (gly-pro-L), EC 3.A.1.5.-
   H2O [cytosol] + ATP [cytosol] + gly-pro-L [extracellular] → ADP [cytosol] + Phosphate [cytosol] + H+ [cytosol] + gly-pro-L [cytosol]
   Genes: 1590_._192_._peg_._1145 or 1590_._192_._peg_._1143 or 1590_._192_._peg_._1144 or (1590_._192_._peg_._1141 or 1590_._192_._peg_._17 or 1590_._192_._peg_._191 or 1590_._192_._peg_._192 or 1590_._192_._peg_._3170 or 1590_._192_._peg_._707 or 1590_._192_._peg_._99)

77. Gly-Leu ABC transporters, EC 3.A.1.5.-
   H2O [cytosol] + ATP [cytosol] + Gly-Leu [extracellular] → ADP [cytosol] + Phosphate [cytosol] + H+ [cytosol] + Gly-Leu [cytosol]
   Genes: 1590_._192_._peg_._1145 or 1590_._192_._peg_._1143 or 1590_._192_._peg_._1144 or (1590_._192_._peg_._1141 or 1590_._192_._peg_._17 or 1590_._192_._peg_._191 or 1590_._192_._peg_._192 or 1590_._192_._peg_._3170 or 1590_._192_._peg_._707 or 1590_._192_._peg_._99)

78. Biotin ABC transporter
   H2O [cytosol] + ATP [cytosol] + BIOT [extracellular] → ADP [cytosol] + Phosphate [cytosol] + H+ [cytosol] + BIOT [cytosol]
   Genes: 1590_._192_._peg_._308

79. ABC-type manganese permease complex, EC 3.6.3.35, 3.A.1.15.-, 7.2.2.c
   H2O [cytosol] + ATP [cytosol] + Mn2+ [extracellular] → ADP [cytosol] + Phosphate [cytosol] + Mn2+ [cytosol] + H+ [cytosol]
   Genes: 1590_._192_._peg_._973 and 1590_._192_._peg_._974 and 1590_._192_._peg_._975

80. O2 transport via diffusion
   O2 [extracellular] ⇌ O2 [cytosol]

81. Dipeptide transport via ABC system (gly-glu)
   H2O [cytosol] + ATP [cytosol] + gly-glu-L [extracellular] → ADP [cytosol] + Phosphate [cytosol] + H+ [cytosol] + gly-glu-L [cytosol]
   Genes: 1590_._192_._peg_._1145 or 1590_._192_._peg_._1143 or 1590_._192_._peg_._1144 or (1590_._192_._peg_._1141 or 1590_._192_._peg_._17 or 1590_._192_._peg_._191 or 1590_._192_._peg_._192 or 1590_._192_._peg_._3170 or 1590_._192_._peg_._707 or 1590_._192_._peg_._99)

82. oligopeptide-transporting ATPase, EC 3.6.3.23, 3.A.1.5.-
   H2O [cytosol] + ATP [cytosol] + Ala-Gln [extracellular] → ADP [cytosol] + Phosphate [cytosol] + H+ [cytosol] + Ala-Gln [cytosol]
   Genes: 1590_._192_._peg_._1145 or 1590_._192_._peg_._1143 or 1590_._192_._peg_._1144 or (1590_._192_._peg_._1141 or 1590_._192_._peg_._17 or 1590_._192_._peg_._191 or 1590_._192_._peg_._192 or 1590_._192_._peg_._3170 or 1590_._192_._peg_._707 or 1590_._192_._peg_._99)

83. Uracil permease, EC 2.A.40.-.-
   H+ [extracellular] + Uracil [extracellular] ⇌ H+ [cytosol] + Uracil [cytosol]
   Genes: 1590_._192_._peg_._2912 or 1590_._192_._peg_._2127

84. ATP phosphohydrolase (polar-amino-acid-importing), EC 3.6.3.21, 7.4.2.1
   H2O [cytosol] + ATP [cytosol] + L-Glutamine [extracellular] → ADP [cytosol] + Phosphate [cytosol] + L-Glutamine [cytosol] + H+ [cytosol]
   Genes: 1590_._192_._peg_._790

85. Dipeptide transport via ABC system (met-ala), EC 3.A.1.5.-
   H2O [cytosol] + ATP [cytosol] + met-L-ala-L [extracellular] → ADP [cytosol] + Phosphate [cytosol] + H+ [cytosol] + met-L-ala-L [cytosol]
   Genes: 1590_._192_._peg_._1145 or 1590_._192_._peg_._1143 or 1590_._192_._peg_._1144 or (1590_._192_._peg_._1141 or 1590_._192_._peg_._17 or 1590_._192_._peg_._191 or 1590_._192_._peg_._192 or 1590_._192_._peg_._3170 or 1590_._192_._peg_._707 or 1590_._192_._peg_._99)

86. Dipeptide transport via ABC system (gly-asn), EC 3.A.1.5.-
   H2O [cytosol] + ATP [cytosol] + gly-asn-L [extracellular] → ADP [cytosol] + Phosphate [cytosol] + H+ [cytosol] + gly-asn-L [cytosol]
   Genes: 1590_._192_._peg_._1145 or 1590_._192_._peg_._1143 or 1590_._192_._peg_._1144 or (1590_._192_._peg_._1141 or 1590_._192_._peg_._17 or 1590_._192_._peg_._191 or 1590_._192_._peg_._192 or 1590_._192_._peg_._3170 or 1590_._192_._peg_._707 or 1590_._192_._peg_._99)

87. Potassium uptake, EC 1.A.1.-.-
   K+ [extracellular] ⇌ K+ [cytosol]
   Genes: 1590_._192_._peg_._2030

88. oligopeptide-transporting ATPase, EC 3.6.3.23, 3.A.1.5.-
   H2O [cytosol] + ATP [cytosol] + Ala-His [extracellular] → ADP [cytosol] + Phosphate [cytosol] + H+ [cytosol] + Ala-His [cytosol]
   Genes: 1590_._192_._peg_._1145 or 1590_._192_._peg_._1143 or 1590_._192_._peg_._1144 or (1590_._192_._peg_._1141 or 1590_._192_._peg_._17 or 1590_._192_._peg_._191 or 1590_._192_._peg_._192 or 1590_._192_._peg_._3170 or 1590_._192_._peg_._707 or 1590_._192_._peg_._99)

89. thiamine transport via ABC system, EC 7.6.2.p
   H2O [cytosol] + ATP [cytosol] + Thiamin [extracellular] → ADP [cytosol] + Phosphate [cytosol] + H+ [cytosol] + Thiamin [cytosol]
   Genes: 1590_._192_._peg_._208 and 1590_._192_._peg_._209

90. CO2 transporter via diffusion
   CO2 [extracellular] ⇌ CO2 [cytosol]

91. Pantothenate sodium symporter
   PAN [extracellular] + Na+ [extracellular] → PAN [cytosol] + Na+ [cytosol]

92. Menaquinone transport
   Menaquinone 7 [extracellular] → Menaquinone 7 [cytosol]

93. spermidine transport via ABC system, EC 3.6.3.31
   H2O [cytosol] + ATP [cytosol] + Spermidine [extracellular] → ADP [cytosol] + Phosphate [cytosol] + H+ [cytosol] + Spermidine [cytosol]

94. chlorideion transport out via diffusion
   Cl- [extracellular] → Cl- [cytosol]

95. NADH dehydrogenase (demethylmenaquinone-8 & 2.8 protons), EC 1.6.5.3
   NAD [cytosol] + 2.8 H+ [extracellular] + 2-Demethylmenaquinol 8 [cytosol] → NADH [cytosol] + 3.8 H+ [cytosol] + 2-Demethylmenaquinone 8 [cytosol]

96. folate transport via proton simport
   H+ [extracellular] + Folate [extracellular] → H+ [cytosol] + Folate [cytosol]

97. sulfate transport in via proton symport, EC 2.A.53.-.-
   Sulfate [extracellular] + H+ [extracellular] → Sulfate [cytosol] + H+ [cytosol]

98. NMN permease
   Nicotinamide ribonucleotide [extracellular] → Nicotinamide ribonucleotide [cytosol]

99. Branched chain amino acid:H+ symporter (Isoleucine)
   H+ [extracellular] + L-Isoleucine [extracellular] → H+ [cytosol] + L-Isoleucine [cytosol]

100. calcium transport in/out via proton antiporter, EC 2.A.19.-.-
   Ca2+ [extracellular] + H+ [cytosol] → Ca2+ [cytosol] + H+ [extracellular]

101. L-valine transport in via proton symport
   H+ [extracellular] + L-Valine [extracellular] → H+ [cytosol] + L-Valine [cytosol]

102. Octadecanoate transport via proton symport
   H+ [extracellular] + ocdca [extracellular] → H+ [cytosol] + ocdca [cytosol]

103. ATP-dependent permease AUS1
   Lanosterol [extracellular] → Lanosterol [cytosol]

104. Heme transport via ABC system
   H2O [cytosol] + ATP [cytosol] + Heme [extracellular] → ADP [cytosol] + Phosphate [cytosol] + Heme [cytosol] + H+ [cytosol]

105. Copper transport via ABC system
   H2O [cytosol] + ATP [cytosol] + Cu2+ [extracellular] → ADP [cytosol] + Phosphate [cytosol] + Cu2+ [cytosol] + H+ [cytosol]
   Genes: 1590_._192_._peg_._2642 or 1590_._192_._peg_._2873 or 1590_._192_._peg_._2903

106. Copper-transporting ATPase, EC 3.6.3.-, 3.6.3.4, 3.A.3.-.-
   H2O [cytosol] + ATP [cytosol] + Cu2+ [cytosol] → ADP [cytosol] + Phosphate [cytosol] + Cu2+ [extracellular] + H+ [cytosol]
   Genes: 1590_._192_._peg_._2642 or 1590_._192_._peg_._2873 or 1590_._192_._peg_._2903

107. Mg2+-importing ATPase, EC 3.6.3.2, 7.2.2.m
   H2O [cytosol] + ATP [cytosol] + Mg [extracellular] → ADP [cytosol] + Phosphate [cytosol] + H+ [cytosol] + Mg [cytosol]

108. magnesium transport in/out via permease (no H+), EC 1.A.35.-.-
   Mg [cytosol] ⇌ Mg [extracellular]
   Genes: 1590_._192_._peg_._1979